Pentose and glucuronate interconversions in an organism or community that the file does not name
Subsystem of cvulgaris_SEED_model (BioSystemsUM/merlinv4_paper), a genome-scale metabolic model of an organism or community that the file does not name. It holds 4 reactions and 5 genes.
The model file names no subsystems; reactions are grouped by the subsystem or pathway that their identifiers have in BiGG, VMH, KEGG or MetaCyc, so a group may be only a fragment of its pathway.

1. UTP:alpha-D-glucose-1-phosphate uridylyltransferase (rxn00213_c0), EC 2.7.7.9
   UTP + Glucose-1-phosphate ⇌ PPi + UDP-glucose  (cytosol_0)
   Genes: maker_Scaffold_564-augustus-gene-0.104-mRNA-1

2. UDP glucose NAD plus 6 oxidoreductase (rxn00211_c0), EC 1.1.1.22
   H2O + 2 NAD + UDP-glucose ⇌ 2 NADH + 3 H+ + UDPglucuronate  (cytosol_0)
   Genes: maker_Scaffold_431-augustus-gene-0.24-mRNA-1

3. UTP:1-phospho-alpha-D-glucuronate uridylyltransferase (rxn01005_c0), EC 2.7.7.44
   UTP + 1-Phospho-alpha-D-glucuronate ⇌ PPi + UDPglucuronate  (cytosol_0)
   Genes: maker_Scaffold_1072-snap-gene-0.41-mRNA-1 or maker_Scaffold_657-augustus-gene-0.66-mRNA-1

4. ATP:D-glucuronate 1-phosphotransferase (rxn15209_c0), EC 2.7.1.43
   ATP + beta-D-Glucuronic acid → ADP + H+ + 1-Phospho-alpha-D-glucuronate  (cytosol_0)
   Genes: maker_Scaffold_459-augustus-gene-0.181-mRNA-1